One subsystem of ec042 (PaulineGHG/aucomana), a genome-scale metabolic model of an organism or community that the file does not name: 9 reactions and 10 genes.

- H+ + 2-C-methyl-D-erythritol 4-phosphate + CTP -> 4-(cytidine 5'-diphospho)-2-C-methyl-D-erythritol + diphosphate in the cytosol. 2-C-methyl-D-erythritol 4-phosphate cytidylyltransferase, encoded by EC042_2941.
- 4-(cytidine 5'-diphospho)-2-C-methyl-D-erythritol + ATP -> H+ + 2-phospho-4-(cytidine 5'-diphospho)-2-C-methyl-D-erythritol + ADP in the cytosol. 4-diphosphocytidyl-2-C-methyl-D-erythritol kinase, encoded by EC042_1265.
- 2-phospho-4-(cytidine 5'-diphospho)-2-C-methyl-D-erythritol -> 2-C-methyl-D-erythritol-2,4-cyclodiphosphate + CMP in the cytosol. 2C-methyl-D-erythritol 2,4-cyclodiphosphate synthase, encoded by EC042_2940.
- H+ + 2-C-methyl-D-erythritol-2,4-cyclodiphosphate + 2 a reduced ferredoxin [iron-sulfur] cluster -> (E)-4-hydroxy-3-methylbut-2-en-1-yl diphosphate + 2 an oxidized ferredoxin [iron-sulfur] cluster + H2O in the cytosol. 4-hydroxy-3-methylbut-2-en-1-yl diphosphate synthase, encoded by EC042_2719.
- (E)-4-hydroxy-3-methylbut-2-en-1-yl diphosphate + 2 a reduced ferredoxin [iron-sulfur] cluster + 2 H+ -> isopentenyl diphosphate + 2 an oxidized ferredoxin [iron-sulfur] cluster + H2O in the cytosol. 4-hydroxy-3-methylbut-2-enyl diphosphate reductase, encoded by (EC042_0031) or (EC042_1001).
- isopentenyl diphosphate <-> prenyl diphosphate in the cytosol. isopentenyl-diphosphate delta-isomerase, encoded by EC042_pAA004 and EC042_3100.
- (E)-4-hydroxy-3-methylbut-2-en-1-yl diphosphate + 2 a reduced ferredoxin [iron-sulfur] cluster + 2 H+ -> prenyl diphosphate + 2 an oxidized ferredoxin [iron-sulfur] cluster + H2O in the cytosol. 4-hydroxy-3-methylbut-2-enyl diphosphate reductase, encoded by (EC042_0031) or (EC042_1001).
- 2-C-methyl-D-erythritol 4-phosphate + NADP+ <-> 1-deoxy-D-xylulose 5-phosphate + NADPH + H+ in the cytosol. 1-deoxy-D-xylulose 5-phosphate reductoisomerase, encoded by EC042_0171.
- H+ + pyruvate + D-glyceraldehyde 3-phosphate -> 1-deoxy-D-xylulose 5-phosphate + CO2 in the cytosol. 1-deoxyxylulose-5-phosphate synthase, encoded by EC042_0458.

Genes: EC042_1265, EC042_2941, EC042_0171, EC042_0458, EC042_pAA004, EC042_3100, EC042_0031, EC042_1001, EC042_2940, EC042_2719

Subsystem: methylerythritol phosphate pathway II